1196191.3 (emmamglass/PATHGENN): Drug metabolism - cytochrome P450
Organism: Listeria monocytogenes serotype 1/2a str. 10-1321
4 reactions and 3 genes.
The model file names no subsystems; reactions are grouped by the subsystem or pathway that their identifiers have in BiGG, VMH, KEGG or MetaCyc, so a group may be only a fragment of its pathway.
The model names genes by KEGG entries, such as sar:SAR0971. These are probably homologs, not this organism's own genes.

reaction | equation | compartment | EC | gene rule | PMID
4-Glutathionyl Cyclophosphamide Hydrolase | Aldophosphamide + GSH <-> 4-Glutathionyl cyclophosphamide + H2O | cytosol | 2.5.1.18 | sar:SAR0971 | -
2-phenyl-1,3-propanediol monocarbamate:NAD+ oxidoreductase | 2-Phenyl-1,3-propanediol monocarbamate + NAD <-> 3-Carbamoyl-2-phenylpropionaldehyde + NADH + H+ | cytosol | 1.1.1.1 | reh:H16_B1699 or btw:BF38_4662 | -
4-hydroxy-5-phenyltetrahydro-1,3-oxazin-2-one:NAD+ oxidoreductase | 4-Hydroxy-5-phenyltetrahydro-1,3-oxazin-2-one + NAD -> 5-Phenyl-1,3-oxazinane-2,4-dione + NADH + H+ | cytosol | 1.1.1.1 | reh:H16_B1699 or btw:BF38_4662 | -
alcophosphamide:NAD+ oxidoreductase | NADH + H+ + Aldophosphamide <-> Alcophosphamide + NAD | cytosol | 1.1.1.1 | reh:H16_B1699 or btw:BF38_4662 | -

Genes: sar:SAR0971, reh:H16_B1699, btw:BF38_4662